outputD (diCenzo-GC/Tn-Core): Amino sugar and nucleotide sugar metabolism
Organism: an organism or community that the file does not name
5 reactions and 4 genes.
The model file names no subsystems; reactions are grouped by the subsystem or pathway that their identifiers have in BiGG, VMH, KEGG or MetaCyc, so a group may be only a fragment of its pathway.

reaction | equation | compartment | EC | gene rule | PMID
rxn03638_c0: Acetyl-CoA:D-glucosamine-1-phosphate N-acetyltransferase | D-Glucosamine1-phosphate + Acetyl-CoA → H+ + CoA + N-Acetyl-D-glucosamine1-phosphate | cytosol | 2.3.1.157 | smc00232 and smc00232 | -
rxn00293_c0: UTP:N-acetyl-alpha-D-glucosamine-1-phosphate uridylyltransferase | N-Acetyl-D-glucosamine1-phosphate + UTP ⇌ PPi + UDP-N-acetylglucosamine | cytosol | 2.7.7.23 | smc00232 and smc00232 | -
rxn00461_c0: Phosphoenolpyruvate:UDP-N-acetyl-D-glucosamine | UDP-N-acetylglucosamine + Phosphoenolpyruvate → H+ + Phosphate + UDP-N-acetylglucosamine enolpyruvate | cytosol | 2.5.1.7 | smc02305 | -
rxn02285_c0: UDP-N-acetylmuramate:NADP+ oxidoreductase | NADP + UDP-MurNAc ⇌ H+ + NADPH + UDP-N-acetylglucosamine enolpyruvate | cytosol | 1.1.1.158, 1.3.1.98 | smc01868 | -
rxn01485_c0: D-Glucosamine 1-phosphate 1,6-phosphomutase | D-Glucosamine1-phosphate ⇌ D-Glucosamine phosphate | cytosol | 5.4.2.10 | smc00637 | -

Genes: smc00232, smc02305, smc00637, smc01868